Lysine biosynthesis in Lacticaseibacillus casei T71499
Subsystem of Lactobacillus casei T71499 (Tjmoutinho/Lactobacillus), a genome-scale metabolic model of Lacticaseibacillus casei T71499. It holds 8 reactions and 6 genes.
The model file names no subsystems; reactions are grouped by the subsystem or pathway that their identifiers have in BiGG, VMH, KEGG or MetaCyc, so a group may be only a fragment of its pathway.

- 2-Oxoglutarate + N-acetyl-LL-2,6-diaminopimelate <=> L-Glutamate + L-2-Acetamido-6-oxopimelate in the cytosol. Acetyl-L,L-diaminopimelate aminotransferase (EC 2.6.1.-), encoded by 1051658_._3_._peg_._2174 or 1051658_._3_._peg_._897.
- H2O + Acetyl-CoA + tetrahydrodipicolinate <=> CoA + L-2-Acetamido-6-oxopimelate in the cytosol. Acetyl-CoA:L-2,3,4,5-tetrahydrodipicolinate N2-acetyltransferase (EC 2.3.1.89), encoded by 1051658_._3_._peg_._101.
- H2O + N-acetyl-LL-2,6-diaminopimelate <=> Acetate + LL-2,6-Diaminopimelate in the cytosol. N6-Acetyl-LL-2,6-diaminoheptanedioate amidohydrolase (EC 3.5.1.47), encoded by 1051658_._3_._peg_._100.
- LL-2,6-Diaminopimelate <=> meso-2,6-Diaminopimelate in the cytosol. LL-2,6-Diaminoheptanedioate 2-epimerase (EC 5.1.1.7), encoded by 1051658_._3_._peg_._104.
- H+ + meso-2,6-Diaminopimelate <=> CO2 + L-Lysine in the cytosol. meso-2,6-diaminoheptanedioate carboxy-lyase (L-lysine-forming) (EC 4.1.1.20), encoded by 1051658_._3_._peg_._102.
- ATP + meso-2,6-Diaminopimelate + UDP-N-acetylmuramoyl-L-alanyl-D-glutamate => ADP + Phosphate + H+ + UDP-N-acetylmuramoyl-L-alanyl-D-gamma-glutamyl-meso-2-6-diaminopimelate in the cytosol. UDP-N-acetylmuramoyl-L-alanyl-D-glutamate:(L)-meso-2,6-diaminoheptanedioate gamma-ligase (ADP-forming) (EC 6.3.2.13), no gene assigned.
- ATP + Ala-Ala + UDP-N-acetylmuramoyl-L-alanyl-D-gamma-glutamyl-meso-2-6-diaminopimelate => ADP + Phosphate + H+ + UDP-N-acetylmuramoyl-L-alanyl-D-glutamyl-6-carboxy-L-lysyl-D-alanyl- D-alanine in the cytosol. UDP-N-acetylmuramoyl-L-alanyl-D-glutamyl-meso-2,6-diaminoheptanedioate:D-alanyl-D-alanine ligase(ADP-forming) (EC 6.3.2.10, 6.3.2.15), no gene assigned.
- L-2-Amino-6-oxopimelate => H2O + H+ + tetrahydrodipicolinate in the cytosol. rxn03012 (EC 3.5.99.-), no gene assigned.

Genes: 1051658_._3_._peg_._2174, 1051658_._3_._peg_._897, 1051658_._3_._peg_._101, 1051658_._3_._peg_._104, 1051658_._3_._peg_._100, 1051658_._3_._peg_._102